One subsystem of Methanococcus_maripaludis_S2_SEED_model (marichards/methanococcus), a genome-scale metabolic model of Methanococcus maripaludis S2: 5 reactions and 6 genes.
The model file names no subsystems; reactions are grouped by the subsystem or pathway that their identifiers have in BiGG, VMH, KEGG or MetaCyc, so a group may be only a fragment of its pathway.

reaction | equation | compartment | EC | gene rule | PMID
Sedoheptulose-7-phosphate:D-glyceraldehyde-3-phosphate | Sedoheptulose7-phosphate + Glyceraldehyde3-phosphate <=> D-Xylulose5-phosphate + ribose-5-phosphate | cytosol | 2.2.1.1 | fig|267377.1.peg.1113 or fig|267377.1.peg.1115 | -
ATP:D-ribose-5-phosphate pyrophosphotransferase | ATP + ribose-5-phosphate <=> AMP + PRPP | cytosol | 2.7.6.1 | fig|267377.1.peg.410 | -
D-Ribose-5-phosphate ketol-isomerase | ribose-5-phosphate <=> D-Ribulose5-phosphate | cytosol | 5.3.1.6 | fig|267377.1.peg.1189 | -
D-Ribulose-5-phosphate 3-epimerase | D-Ribulose5-phosphate <=> D-Xylulose5-phosphate | cytosol | 5.1.3.1 | fig|267377.1.peg.1114 | -
Sedoheptulose-7-phosphate:D-glyceraldehyde-3-phosphate | Sedoheptulose7-phosphate + Glyceraldehyde3-phosphate <=> D-Erythrose4-phosphate + D-fructose-6-phosphate | cytosol | 2.2.1.2 | fig|267377.1.peg.1308 | -

Subsystem: Pentose phosphate pathway